A KEGG organism pathway
Organism: Klebsiella pneumoniae subsp. pneumoniae KPR0928 (Prokaryotes > Bacteria > Enterobacteria > Klebsiella)
The steps and any description are KEGG's general ones. This genome's genes are matched to them by orthology.

[Genes]
* KPR0928_14545: endonuclease III [K10773; EC 3.2.2.-, 4.2.99.18]
* KPR0928_19415: uracil-DNA glycosylase [K03648; EC 3.2.2.27]
* KPR0928_21735: adenine glycosylase [K03575; EC 3.2.2.31]
* KPR0928_25085: formamidopyrimidine-DNA glycosylase [K10563; EC 3.2.2.23, 4.2.99.18]
* KPR0928_07725: endonuclease VIII [K05522; EC 3.2.2.-, 4.2.99.18]
* KPR0928_17510: 3-methyladenine DNA glycosylase [K01247; EC 3.2.2.21]
* KPR0928_24725: 3-methyladenine DNA glycosylase [K01246; EC 3.2.2.20]
* KPR0928_22450: formamidopyrimidine-DNA glycosylase [K03649; EC 3.2.2.28]
* KPR0928_10670: hypothetical protein [K01142; EC 3.1.11.2]
* KPR0928_17890: endonuclease IV [K01151; EC 3.1.21.2]
* KPR0928_00125: DNA polymerase I [K02335; EC 2.7.7.7]
* KPR0928_21365: ssDNA exonuclease RecJ [K07462; EC 3.1.-.-]
* ligA (KPR0928_18695): NAD-dependent DNA ligase LigA [K01972; EC 6.5.1.2]
* ligB (KPR0928_25175): NAD-dependent DNA ligase LigB [K01972; EC 6.5.1.2]

This pathway is Base excision repair - Klebsiella pneumoniae subsp. pneumoniae KPR0928.
KEGG pathway kpq03410
Class: Genetic Information Processing > Replication and repair
